pyridoxal 5'-phosphate salvage II (plants) in an organism or community that the file does not name
Subsystem of output_orthofinder_from_LF82 (PaulineGHG/aucomana), a genome-scale metabolic model of an organism or community that the file does not name. It holds 5 reactions and 3 genes.

reaction | equation | compartment | EC | gene rule | PMID
Pyridoxine kinase | ATP + pyridoxine → pyridoxine 5'-phosphate + H+ + ADP | cytosol | - | EC042_2627 | -
Pyridoxamine 5'-phosphate oxidase | dioxygen + pyridoxine 5'-phosphate → hydrogen peroxide + pyridoxal 5'-phosphate | cytosol | - | EC042_1807 | -
Pyridoxine kinase | ATP + pyridoxamine → H+ + ADP + pyridoxamine 5'-phosphate | cytosol | - | (EC042_1805) or (EC042_2627) | -
Pyridoxamine 5'-phosphate oxidase | dioxygen + H2O + pyridoxamine 5'-phosphate → ammonium + hydrogen peroxide + pyridoxal 5'-phosphate | cytosol | - | EC042_1807 | -
Pyridoxine kinase | pyridoxal + ATP → ADP + pyridoxal 5'-phosphate + H+ | cytosol | - | EC042_2627 | -

Genes: EC042_1807, EC042_2627, EC042_1805